One subsystem of SRR22360838_bin.1 (ParkinsonLab/Chicken_microbiome), a genome-scale metabolic model of an organism or community that the file does not name: 4 reactions and 1 gene.

reaction | equation | compartment | EC | gene rule | PMID
Ethanol:NADP+ oxidoreductase | NADP + Ethanol <-> H+ + NADPH + Acetaldehyde | cytosol | 1.1.1.2 | k141_8569_7168_6092 | -
Glycerol:NADP+ oxidoreductase | NADP + Glycerol <-> H+ + NADPH + D-Glyceraldehyde | cytosol | 1.1.1.21, 1.1.1.139 | k141_8569_7168_6092 | -
indole-3-ethanol:NADP+ oxidoreductase | NADP + Tryptophol <-> H+ + NADPH + Indoleacetaldehyde | cytosol | 1.1.1.2 | k141_8569_7168_6092 | -
6-Hydroxyhexanoate:NADP+ oxidoreductase | NADP + 6-Hydroxyhexanoate <-> H+ + NADPH + 6-Oxohexanoate | cytosol | 1.1.1.2 | k141_8569_7168_6092 | -

Subsystem: erythritol biosynthesis I